A KEGG organism pathway
Organism: Lactiplantibacillus plantarum ST-III (Prokaryotes > Bacteria > Bacilli > Lactiplantibacillus)
Derived from the reference map by orthology, which does not show that the pathway is active here.

Interactions and regulation (reference wiring, genes placed by orthology)
plnB/pltK/agrC activates plnC group (plnC, plnD, pltR, rrp8, rrp10, agrA) by phosphorylation.
plnC group induces expression of plnC group, plnB/pltK/agrC and agrB.
plnC group induces expression of plnG and plnH.
luxS is linked to R-THMF (relation type not given).
agrB is linked to plnB/pltK/agrC via GBAP.

Genes
luxS (LPST_C0602): S-ribosylhomocysteinase [K07173; EC 4.4.1.21]
trpE (LPST_C1311): anthranilate synthase component I TrpE [K01657; EC 4.1.3.27]
trpG (LPST_C1312): anthranilate synthase, component II [K01658; EC 4.1.3.27]
kdpE (LPST_P0005): Kdp operon transcriptional regulatory protein(KdpE) [K07667]
gadB (LPST_C2799): glutamate decarboxylase [K01580; EC 4.1.1.15]
livA (LPST_C2458): branched-chain amino acid ABC transporter, substrate binding protein [K01999]
livB (LPST_C2457): branched-chain amino acid ABC transporter, permease protein [K01997]
livC (LPST_C2456): branched-chain amino acid ABC superfamily ATP binding cassette transporter, permease protein [K01998]
livD (LPST_C2455): branched-chain amino acid ABC transporter, ATP-binding protein [K01995]
livE (LPST_C2454): ABC superfamily ATP binding cassette transporter, ABC protein [K01996]
LPST_C1152: Pyrimidine reductase, riboflavin biosynthesis [K11752; EC 3.5.4.26, 1.1.1.193]
LPST_C2216: integral membrane protein [K09936]
agrB (LPST_C2927): accessory gene regulator protein B [K07813]
plnB (LPST_C0345): histidine protein kinase PlnB; sensor protein [K07706; EC 2.7.13.3]
pltK (LPST_C1088): histidine protein kinase; sensor protein [K07706; EC 2.7.13.3]
agrC (LPST_C2926): accessory gene regulator protein C [K07706; EC 2.7.13.3]
plnC (LPST_C0346): response regulator PlnC, activator [K07707]
plnD (LPST_C0347): response regulator PlnD, repressor [K07707]
pltR (LPST_C1089): response regulator [K07707]
rrp8 (LPST_C2191): response regulator [K07707]
rrp10 (LPST_C2538): response regulator [K07707]
agrA (LPST_C2925): response regulator; accesory gene regulator protein A [K07707]
LPST_C0016: lipoprotein precursor, peptide binding protein OppA-like protein [K15580]
LPST_C0076: extracellular protein, peptide binding protein OppA-like protein [K15580]
LPST_C0162: oligopeptide ABC superfamily ATP binding cassette transporter, binding protein [K15580]
LPST_C0163: lipoprotein precursor, peptide binding protein OppA-like protein [K15580]
oppA (LPST_C0441): oligopeptide ABC superfamily ATP binding cassette transporter substrate binding protein [K15580]
LPST_C0609: lipoprotein precursor, peptide binding protein OppA-like protein [K15580]
oppA (LPST_C1024): oligopeptide ABC superfamily ATP binding cassette transporter, binding protein [K15580]
LPST_C3010: oligopeptide ABC superfamily ATP binding cassette transporter, binding protein [K15580]
oppB (LPST_C1025): oligopeptide ABC transporter, permease protein [K15581]
oppC (LPST_C1026): oligopeptide ABC transporter, permease protein [K15582]
oppD (LPST_C1027): oligopeptide ABC transporter, ATP-binding protein [K15583]
oppF (LPST_C1028): oligopeptide ABC transporter, ATP-binding protein [K10823]
plnG (LPST_C0351): bacteriocin ABC-transporter, ATP-binding and permease protein PlnG [K20344]
plnH (LPST_C0352): bacteriocin ABC transporter, accessory factor PlnH [K20345]
LPST_C1224: integral membrane protein [K03217]
LPST_C3012: cell division protein [K03217]
secE (LPST_C0515): preprotein translocase subunit SecE [K03073]
secG (LPST_C0620): preprotein translocase subunit SecG [K03075]
secY (LPST_C0845): preprotein translocase subunit SecY [K03076]
LPST_C1892: translocase subunit [K03210]
LPST_C0565: preprotein translocase subunit SecA [K03070; EC 7.4.2.8]
ftsY (LPST_C1297): cell division protein FtsY [K03110]
ffh (LPST_C1299): signal recognition particle protein [K03106; EC 3.6.5.4]

This pathway is Quorum sensing - Lactiplantibacillus plantarum ST-III.
KEGG pathway lps02024
Class: Cellular Processes > Cellular community - prokaryotes
